Nucleotide Salvage Pathway in an organism or community that the file does not name
Subsystem of GCF_023008265.1 (pascalaldo/bigg_models_data), a genome-scale metabolic model of an organism or community that the file does not name. It holds 89 reactions and 81 genes.
The model file names no subsystems; reactions are grouped by the subsystem or pathway that their identifiers have in BiGG, VMH, KEGG or MetaCyc, so a group may be only a fragment of its pathway.

1. Adenylate kinase, EC 2.7.4.3
   AMP + ATP ⇌ 2 ADP  (cytosol)
   Genes: CLOINNGCF_023008265_15935

2. Adentylate kinase (GTP), EC 2.7.4.10, 2.7.4.4
   AMP + GTP ⇌ ADP + GDP  (cytosol)
   Genes: CLOINNGCF_023008265_15935

3. Adenylate cyclase, EC 4.6.1.1
   ATP → CAMP + Diphosphate  (cytosol)
   Genes: CLOINNGCF_023008265_11730 or CLOINNGCF_023008265_19185

4. 3',5'-cyclic-nucleotide phosphodiesterase, EC 3.1.4.17, 3.1.4.53
   CAMP + H2O → AMP + H+  (cytosol)
   Genes: CLOINNGCF_023008265_05225 or CLOINNGCF_023008265_18165

5. ADPribose diphosphatase, EC 3.6.1.13
   ADPribose + H2O → AMP + 2 H+ + Alpha-D-Ribose 5-phosphate  (cytosol)
   Genes: CLOINNGCF_023008265_08405 or CLOINNGCF_023008265_12075 or CLOINNGCF_023008265_15145

6. ATP amine hydrolysis (spontaneous), EC 3.5.4.17, 3.5.4.18
   ATP + H2O + H+ → ITP + Ammonium  (cytosol)
   Genes: none (spontaneous)

7. Adentylate kinase (ITP)
   AMP + ITP ⇌ ADP + IDP  (cytosol)
   Genes: CLOINNGCF_023008265_15935

8. Nucleoside triphosphate pyrophosphorylase (itp), EC 3.6.1.-, 3.6.1.8, 3.6.1.9
   H2O + ITP → H+ + IMP + Diphosphate  (cytosol)
   Genes: CLOINNGCF_023008265_10590 or CLOINNGCF_023008265_11760

9. 5'-nucleotidase (IMP), EC 3.1.3.5, 3.1.3.99
   H2O + IMP → Inosine + Phosphate  (cytosol)
   Genes: CLOINNGCF_023008265_08910

10. Inosine hydrolase, EC 3.2.2.1, 3.2.2.2, 3.2.2.8
   H2O + Inosine → Hypoxanthine + D-Ribose  (cytosol)
   Genes: CLOINNGCF_023008265_00750

11. Hypoxanthine dehydrogenase, EC 1.17.1.4
   H2O + Hypoxanthine + NAD+ → H+ + NADH + Xanthine  (cytosol)
   Genes: (CLOINNGCF_023008265_21245 and CLOINNGCF_023008265_21250) or (CLOINNGCF_023008265_21245 and CLOINNGCF_023008265_21250 and CLOINNGCF_023008265_21255)

12. Purine-nucleoside phosphorylase (Xanthosine), EC 2.4.2.-, 2.4.2.1
   Phosphate + Xanthosine ⇌ Alpha-D-Ribose 1-phosphate + Xanthine  (cytosol)
   Genes: CLOINNGCF_023008265_05425 or CLOINNGCF_023008265_14160

13. Purine-nucleoside phosphorylase (Adenosine), EC 2.4.2.1
   Adenosine + Phosphate ⇌ Adenine + Alpha-D-Ribose 1-phosphate  (cytosol)
   Genes: CLOINNGCF_023008265_00575 or CLOINNGCF_023008265_05425 or CLOINNGCF_023008265_14160

14. Adenine deaminase, EC 3.5.4.2
   Adenine + H2O + H+ → Hypoxanthine + Ammonium  (cytosol)
   Genes: CLOINNGCF_023008265_01060 or CLOINNGCF_023008265_18885

15. Hypoxanthine phosphoribosyltransferase (Hypoxanthine), EC 2.4.2.8
   Hypoxanthine + 5-Phospho-alpha-D-ribose 1-diphosphate → IMP + Diphosphate  (cytosol)
   Genes: CLOINNGCF_023008265_17750

16. Purine-nucleoside phosphorylase (Inosine), EC 2.4.2.1, 2.4.2.15
   Inosine + Phosphate ⇌ Hypoxanthine + Alpha-D-Ribose 1-phosphate  (cytosol)
   Genes: CLOINNGCF_023008265_05425 or CLOINNGCF_023008265_14160

17. Purine-nucleoside phosphorylase (Deoxyinosine), EC 2.4.2.1, 2.4.2.4
   Deoxyinosine + Phosphate ⇌ 2-Deoxy-D-ribose 1-phosphate + Hypoxanthine  (cytosol)
   Genes: CLOINNGCF_023008265_05425 or CLOINNGCF_023008265_14160

18. Deoxyuridine phosphorylase, EC 2.4.2.1, 2.4.2.2, 2.4.2.3, 2.4.2.4
   Deoxyuridine + Phosphate ⇌ 2-Deoxy-D-ribose 1-phosphate + Uracil  (cytosol)
   Genes: CLOINNGCF_023008265_09155 or CLOINNGCF_023008265_14160

19. Purine-nucleoside phosphorylase (Deoxyadenosine), EC 2.4.2.1
   Deoxyadenosine + Phosphate ⇌ 2-Deoxy-D-ribose 1-phosphate + Adenine  (cytosol)
   Genes: CLOINNGCF_023008265_05425 or CLOINNGCF_023008265_14160

20. Purine-nucleoside phosphorylase (Deoxyguanosine), EC 2.4.2.1, 2.4.2.4
   Deoxyguanosine + Phosphate ⇌ 2-Deoxy-D-ribose 1-phosphate + Guanine  (cytosol)
   Genes: CLOINNGCF_023008265_05425 or CLOINNGCF_023008265_14160

21. Thymidine phosphorylase, EC 2.4.2.2, 2.4.2.4
   Phosphate + Thymidine ⇌ 2-Deoxy-D-ribose 1-phosphate + Thymine  (cytosol)
   Genes: CLOINNGCF_023008265_09155

22. Guanine deaminase, EC 3.5.4.3
   Guanine + H2O + H+ → Ammonium + Xanthine  (cytosol)
   Genes: CLOINNGCF_023008265_01865

23. Xanthine phosphoribosyltransferase, EC 2.4.2.22, 2.4.2.8
   5-Phospho-alpha-D-ribose 1-diphosphate + Xanthine → Diphosphate + Xanthosine 5'-phosphate  (cytosol)
   Genes: CLOINNGCF_023008265_07870

24. Guanine phosphoribosyltransferase, EC 2.4.2.22, 2.4.2.7, 2.4.2.8
   Guanine + 5-Phospho-alpha-D-ribose 1-diphosphate → GMP + Diphosphate  (cytosol)
   Genes: CLOINNGCF_023008265_17750

25. Guanylate kinase (GMP:ATP), EC 2.7.4.8
   ATP + GMP ⇌ ADP + GDP  (cytosol)
   Genes: CLOINNGCF_023008265_11005

26. Purine-nucleoside phosphorylase (Guanosine), EC 2.4.2.1, 2.4.2.15
   Guanosine + Phosphate ⇌ Guanine + Alpha-D-Ribose 1-phosphate  (cytosol)
   Genes: CLOINNGCF_023008265_05425 or CLOINNGCF_023008265_14160

27. Pyrimidine-nucleoside phosphorylase (uracil), EC 2.4.2.2, 2.4.2.3
   Phosphate + Uridine ⇌ Alpha-D-Ribose 1-phosphate + Uracil  (cytosol)
   Genes: CLOINNGCF_023008265_07335 or CLOINNGCF_023008265_09155

28. Uracil phosphoribosyltransferase, EC 2.4.2.9
   5-Phospho-alpha-D-ribose 1-diphosphate + Uracil → Diphosphate + UMP  (cytosol)
   Genes: CLOINNGCF_023008265_14405 or CLOINNGCF_023008265_20260

29. 5'-nucleotidase (UMP), EC 3.1.3.5
   H2O + UMP → Phosphate + Uridine  (cytosol)
   Genes: CLOINNGCF_023008265_14320

30. Uridine kinase  ATPUridine, EC 2.7.1.213, 2.7.1.48
   ATP + Uridine → ADP + H+ + UMP  (cytosol)
   Genes: CLOINNGCF_023008265_08000 or CLOINNGCF_023008265_11825

31. UMP kinase, EC 2.7.4.14, 2.7.4.22, 2.7.4.4
   ATP + UMP ⇌ ADP + UDP  (cytosol)
   Genes: CLOINNGCF_023008265_08730 or CLOINNGCF_023008265_09365

32. Uridine kinase (GTP:Uridine), EC 2.7.1.48
   GTP + Uridine → GDP + H+ + UMP  (cytosol)
   Genes: CLOINNGCF_023008265_08000 or CLOINNGCF_023008265_11825

33. Adenine phosphoribosyltransferase, EC 2.4.2.7, 2.4.2.8
   Adenine + 5-Phospho-alpha-D-ribose 1-diphosphate → AMP + Diphosphate  (cytosol)
   Genes: CLOINNGCF_023008265_08190

34. Cytidine deaminase, EC 3.5.4.5
   Cytidine + H2O + H+ → Ammonium + Uridine  (cytosol)
   Genes: CLOINNGCF_023008265_08600

35. ATP:cytidine 5'-phosphotransferase, EC 2.7.1.213, 2.7.1.48
   ATP + Cytidine → ADP + CMP + H+  (cytosol)
   Genes: CLOINNGCF_023008265_08000 or CLOINNGCF_023008265_11825

36. Cytidine kinase (GTP), EC 2.7.1.213, 2.7.1.48
   Cytidine + GTP → CMP + GDP + H+  (cytosol)
   Genes: CLOINNGCF_023008265_08000 or CLOINNGCF_023008265_11825

37. Cytidylate kinase (CMP), EC 2.7.4.14, 2.7.4.25
   ATP + CMP ⇌ ADP + CDP  (cytosol)
   Genes: CLOINNGCF_023008265_08730

38. Nucleoside-diphosphate kinase (ATP:CDP), EC 2.7.4.6
   ATP + CDP ⇌ ADP + CTP  (cytosol)
   Genes: CLOINNGCF_023008265_03520

39. Nucleoside triphosphate pyrophosphorylase (ctp), EC 3.6.1.65, 3.6.1.8, 3.6.1.9
   CTP + H2O → CMP + H+ + Diphosphate  (cytosol)
   Genes: CLOINNGCF_023008265_21390

40. Ribonucleoside triphosphate reductase  CTP, EC 1.17.4.2
   CTP + Reduced thioredoxin → DCTP + H2O + Oxidized thioredoxin  (cytosol)
   Genes: CLOINNGCF_023008265_09250 or CLOINNGCF_023008265_12335 or CLOINNGCF_023008265_19285

41. DCTP deaminase, EC 3.5.4.13
   DCTP + H2O + H+ → DUTP + Ammonium  (cytosol)
   Genes: CLOINNGCF_023008265_14300

42. DUTP diphosphatase, EC 3.6.1.-, 3.6.1.23, 3.6.1.9
   DUTP + H2O → DUMP + H+ + Diphosphate  (cytosol)
   Genes: CLOINNGCF_023008265_10230

43. 5'-nucleotidase (dUMP), EC 3.1.3.5, 3.1.3.89
   DUMP + H2O → Deoxyuridine + Phosphate  (cytosol)
   Genes: CLOINNGCF_023008265_14320

44. Deoxyuridine kinase (ATP:Deoxyuridine), EC 2.7.1.145, 2.7.1.21
   ATP + Deoxyuridine → ADP + DUMP + H+  (cytosol)
   Genes: CLOINNGCF_023008265_20750

45. Uridylate kinase (dUMP), EC 2.7.4.13, 2.7.4.4, 2.7.4.9
   ATP + DUMP ⇌ ADP + DUDP  (cytosol)
   Genes: CLOINNGCF_023008265_08730 or CLOINNGCF_023008265_09365 or CLOINNGCF_023008265_21365

46. Nucleoside-diphosphate kinase (ATP:dUDP), EC 2.7.4.6
   ATP + DUDP ⇌ ADP + DUTP  (cytosol)
   Genes: CLOINNGCF_023008265_03520

47. Nucleoside-diphosphate kinase (ATP:dCDP), EC 2.7.4.6
   ATP + DCDP ⇌ ADP + DCTP  (cytosol)
   Genes: CLOINNGCF_023008265_03520

48. Nucleoside triphosphate pyrophosphorylase (dctp), EC 3.6.1.12, 3.6.1.65, 3.6.1.9
   DCTP + H2O → DCMP + H+ + Diphosphate  (cytosol)
   Genes: CLOINNGCF_023008265_20630 or CLOINNGCF_023008265_21390

49. Cytidylate kinase (dCMP), EC 2.7.4.13, 2.7.4.14, 2.7.4.25
   ATP + DCMP ⇌ ADP + DCDP  (cytosol)
   Genes: CLOINNGCF_023008265_08730

50. Pyruvate kinase(4), EC 2.7.1.40
   CDP + H+ + Phosphoenolpyruvate → CTP + Pyruvate  (cytosol)
   Genes: CLOINNGCF_023008265_10775

51. Ribonucleoside-diphosphate reductase (CDP), EC 1.17.4.1
   CDP + Reduced thioredoxin → DCDP + H2O + Oxidized thioredoxin  (cytosol)
   Genes: CLOINNGCF_023008265_04560 or CLOINNGCF_023008265_09250 or CLOINNGCF_023008265_12225 or CLOINNGCF_023008265_13735 or CLOINNGCF_023008265_15685 or CLOINNGCF_023008265_18710 or (CLOINNGCF_023008265_04550 and CLOINNGCF_023008265_04555)

52. Deoxycytidine deaminase, EC 3.5.4.5
   Deoxycytidine + H2O + H+ → Deoxyuridine + Ammonium  (cytosol)
   Genes: CLOINNGCF_023008265_08600 or CLOINNGCF_023008265_14300

53. Deoxyguanylate kinase (dGMP:ATP), EC 2.7.4.12, 2.7.4.13, 2.7.4.8
   ATP + DGMP ⇌ ADP + DGDP  (cytosol)
   Genes: CLOINNGCF_023008265_11005

54. Nucleoside-diphosphate kinase (ATP:dGDP), EC 2.7.4.6
   ATP + DGDP ⇌ ADP + DGTP  (cytosol)
   Genes: CLOINNGCF_023008265_03520

55. Nucleoside triphosphate tripolyhydrolase, EC 3.1.5.1
   DGTP + H2O → Deoxyguanosine + Inorganic triphosphate  (cytosol)
   Genes: CLOINNGCF_023008265_13750

56. Diguanylate cyclase
   2 GTP → Cyclic diguanosine monophosphate + 2 Diphosphate  (cytosol)
   Genes: CLOINNGCF_023008265_00875 or CLOINNGCF_023008265_02060 or CLOINNGCF_023008265_05230 or CLOINNGCF_023008265_06440 or CLOINNGCF_023008265_06835 or CLOINNGCF_023008265_08530 or CLOINNGCF_023008265_10215 or CLOINNGCF_023008265_11245 or CLOINNGCF_023008265_11250 or CLOINNGCF_023008265_11595 or CLOINNGCF_023008265_11630 or CLOINNGCF_023008265_13200 or CLOINNGCF_023008265_14440 or CLOINNGCF_023008265_19095

57. GTP amine hydrolysis (spontaneous)
   GTP + H2O + H+ → Ammonium + XTP  (cytosol)
   Genes: none (spontaneous)

58. Nucleoside triphosphate pyrophosphorylase (xtp), EC 3.6.1.-, 3.6.1.66
   H2O + XTP → H+ + Diphosphate + Xanthosine 5'-phosphate  (cytosol)
   Genes: CLOINNGCF_023008265_10590 or CLOINNGCF_023008265_11760

59. Guanylate cyclase, EC 4.6.1.1, 4.6.1.2
   GTP → 3',5'-Cyclic GMP + Diphosphate  (cytosol)
   Genes: CLOINNGCF_023008265_02060 or CLOINNGCF_023008265_06440 or CLOINNGCF_023008265_10220 or CLOINNGCF_023008265_11730 or CLOINNGCF_023008265_16545 or CLOINNGCF_023008265_17945

60. 3',5'-cyclic-nucleotide phosphodiesterase, EC 3.1.4.17, 3.1.4.35
   3',5'-Cyclic GMP + H2O → GMP + H+  (cytosol)
   Genes: CLOINNGCF_023008265_05225 or CLOINNGCF_023008265_05230 or CLOINNGCF_023008265_06440 or CLOINNGCF_023008265_12165 or CLOINNGCF_023008265_18165

61. Linear diguanylate phosphodiesterase
   5-Phosphoguanylyl(3->5)guanosine + H2O → 2 GMP + H+  (cytosol)
   Genes: CLOINNGCF_023008265_11245

62. Nucleoside-diphosphate kinase (ATP:GDP), EC 2.7.4.6
   ATP + GDP ⇌ ADP + GTP  (cytosol)
   Genes: CLOINNGCF_023008265_03520

63. Nucleoside-diphosphate kinase (ATP:UDP), EC 2.7.4.6
   ATP + UDP ⇌ ADP + UTP  (cytosol)
   Genes: CLOINNGCF_023008265_03520

64. Nucleoside triphosphate pyrophosphorylase (utp), EC 3.6.1.8, 3.6.1.9
   H2O + UTP → H+ + Diphosphate + UMP  (cytosol)
   Genes: CLOINNGCF_023008265_02920

65. Ribonucleoside triphosphate reductase  UTP, EC 1.17.4.2
   Reduced thioredoxin + UTP → DUTP + H2O + Oxidized thioredoxin  (cytosol)
   Genes: CLOINNGCF_023008265_09250 or CLOINNGCF_023008265_12335 or CLOINNGCF_023008265_19285

66. Nicotinate-nucleotide adenylyltransferase, EC 2.7.7.1, 2.7.7.18
   ATP + H+ + Nicotinate D-ribonucleotide ⇌ Deamino-NAD+ + Diphosphate  (cytosol)
   Genes: CLOINNGCF_023008265_09680

67. 5'-nucleotidase (AMP), EC 3.1.3.5
   AMP + H2O → Adenosine + Phosphate  (cytosol)
   Genes: CLOINNGCF_023008265_08910

68. Adenosine kinase, EC 2.7.1.20, 2.7.1.74
   Adenosine + ATP → ADP + AMP + H+  (cytosol)
   Genes: CLOINNGCF_023008265_15935

69. Nucleoside-triphosphatase (GTP), EC 3.6.1.15, 3.6.1.5, 3.6.5.1, 3.6.5.2, 3.6.5.3, 3.6.5.4, 3.6.5.5, 3.6.5.6
   GTP + H2O → GDP + H+ + Phosphate  (cytosol)
   Genes: CLOINNGCF_023008265_01735 or CLOINNGCF_023008265_04935 or CLOINNGCF_023008265_08280 or CLOINNGCF_023008265_16085 or (CLOINNGCF_023008265_13755 and CLOINNGCF_023008265_16080 and CLOINNGCF_023008265_16085)

70. Pyruvate kinase(2), EC 2.7.1.40
   H+ + Phosphoenolpyruvate + UDP → Pyruvate + UTP  (cytosol)
   Genes: CLOINNGCF_023008265_10775

71. Pyruvate kinase(3), EC 2.7.1.40
   GDP + H+ + Phosphoenolpyruvate → GTP + Pyruvate  (cytosol)
   Genes: CLOINNGCF_023008265_10775

72. Ribonucleoside-diphosphate reductase (ADP), EC 1.17.4.1
   ADP + Reduced thioredoxin → DADP + H2O + Oxidized thioredoxin  (cytosol)
   Genes: CLOINNGCF_023008265_04560 or CLOINNGCF_023008265_09250 or CLOINNGCF_023008265_12225 or CLOINNGCF_023008265_13735 or CLOINNGCF_023008265_15685 or CLOINNGCF_023008265_18710 or (CLOINNGCF_023008265_04550 and CLOINNGCF_023008265_04555)

73. Deoxyadenylate kinase, EC 2.7.4.11, 2.7.4.13, 2.7.4.3
   ATP + DAMP ⇌ ADP + DADP  (cytosol)
   Genes: CLOINNGCF_023008265_15935

74. Nucleoside-diphosphate kinase (ATP:dADP), EC 2.7.4.6
   ATP + DADP ⇌ ADP + DATP  (cytosol)
   Genes: CLOINNGCF_023008265_03520

75. DATP amine hydrolysis (spontaneous)
   DATP + H2O + H+ → DITP(4-) + Ammonium  (cytosol)
   Genes: none (spontaneous)

76. Nucleoside-triphosphatase (dITP)
   DITP(4-) + H2O → DIDP; 2'-deoxyinosine-5'-diphosphate(3-) + H+ + Phosphate  (cytosol)
   Genes: CLOINNGCF_023008265_10590

77. Nucleoside triphosphate pyrophosphorylase (ditp), EC 3.6.1.-, 3.6.1.66
   DITP(4-) + H2O → DIMP C10H12N4O7P + H+ + Diphosphate  (cytosol)
   Genes: CLOINNGCF_023008265_10590 or CLOINNGCF_023008265_11760

78. 5'-nucleotidase (dIMP)
   DIMP C10H12N4O7P + H2O → Deoxyinosine + Phosphate  (cytosol)

79. Nucleoside triphosphate pyrophosphorylase (datp), EC 3.6.1.19, 3.6.1.9
   DATP + H2O → DAMP + H+ + Diphosphate  (cytosol)
   Genes: CLOINNGCF_023008265_20630

80. Ribonucleoside-diphosphate reductase (GDP), EC 1.17.4.1
   GDP + Reduced thioredoxin → DGDP + H2O + Oxidized thioredoxin  (cytosol)
   Genes: CLOINNGCF_023008265_04560 or CLOINNGCF_023008265_09250 or CLOINNGCF_023008265_12225 or CLOINNGCF_023008265_13735 or CLOINNGCF_023008265_15685 or CLOINNGCF_023008265_18710 or (CLOINNGCF_023008265_04550 and CLOINNGCF_023008265_04555)

81. Ribonucleoside-diphosphate reductase (UDP), EC 1.17.4.1
   Reduced thioredoxin + UDP → DUDP + H2O + Oxidized thioredoxin  (cytosol)
   Genes: CLOINNGCF_023008265_04560 or CLOINNGCF_023008265_09250 or CLOINNGCF_023008265_12225 or CLOINNGCF_023008265_13735 or CLOINNGCF_023008265_15685 or CLOINNGCF_023008265_18710 or (CLOINNGCF_023008265_04550 and CLOINNGCF_023008265_04555)

82. Ribonucleoside triphosphate reductase  ATP, EC 1.17.4.2
   ATP + Reduced thioredoxin → DATP + H2O + Oxidized thioredoxin  (cytosol)
   Genes: CLOINNGCF_023008265_09250 or CLOINNGCF_023008265_12335 or CLOINNGCF_023008265_19285

83. Ribonucleoside triphosphate reductase  GTP, EC 1.17.4.2
   GTP + Reduced thioredoxin → DGTP + H2O + Oxidized thioredoxin  (cytosol)
   Genes: CLOINNGCF_023008265_09250 or CLOINNGCF_023008265_12335 or CLOINNGCF_023008265_19285

84. Xanthosine hydrolase, EC 3.2.2.1
   H2O + Xanthosine → D-Ribose + Xanthine  (cytosol)
   Genes: CLOINNGCF_023008265_00750

85. DTMP kinase, EC 2.7.4.12, 2.7.4.13, 2.7.4.9
   ATP + DTMP ⇌ ADP + DTDP  (cytosol)
   Genes: CLOINNGCF_023008265_19245

86. Nucleoside-diphosphate kinase (ATP:dTDP), EC 2.7.4.6
   ATP + DTDP ⇌ ADP + DTTP  (cytosol)
   Genes: CLOINNGCF_023008265_03520

87. Nucleoside triphosphate pyrophosphorylase (dttp), EC 3.6.1.19, 3.6.1.9
   DTTP + H2O → DTMP + H+ + Diphosphate  (cytosol)
   Genes: CLOINNGCF_023008265_02920 or CLOINNGCF_023008265_20630

88. 5'-nucleotidase (dTMP), EC 3.1.3.35, 3.1.3.5, 3.1.3.89
   DTMP + H2O → Phosphate + Thymidine  (cytosol)
   Genes: CLOINNGCF_023008265_14320

89. Thymidine kinase (ATP:thymidine), EC 2.7.1.145, 2.7.1.21
   ATP + Thymidine → ADP + DTMP + H+  (cytosol)
   Genes: CLOINNGCF_023008265_20750